L-valine degradation II in an organism or community that the file does not name
Subsystem of 180_genome (pavan-kumar-s/community_modelling), a genome-scale metabolic model of an organism or community that the file does not name. It holds 20 reactions and 5 genes.

reaction | equation | compartment | EC | gene rule | PMID
rxn00543_c0: Ethanol:NAD+ oxidoreductase | NAD + Ethanol <=> H+ + NADH + Acetaldehyde | cytosol | 1.1.1.1 | NODE_1_1233356_1230774 | -
rxn00763_c0: Glycerol:NAD+ oxidoreductase | NAD + Glycerol <=> H+ + NADH + D-Glyceraldehyde | cytosol | 1.1.1.1 | NODE_1_1233356_1230774 or NODE_1_853957_853154 | -
rxn00806_c0: L-Leucine:2-oxoglutarate aminotransferase | 2-Oxoglutarate + L-Leucine <=> L-Glutamate + 4MOP | cytosol | 2.6.1.42 | NODE_1_1031258_1030212 | -
rxn00903_c0: L-Valine:2-oxoglutarate aminotransferase | 2-Oxoglutarate + L-Valine <=> L-Glutamate + 3-Methyl-2-oxobutanoate | cytosol | 2.6.1.42 | NODE_1_1031258_1030212 | -
rxn01575_c0: L-Isoleucine:2-oxoglutarate aminotransferase | 2-Oxoglutarate + L-Isoleucine <=> L-Glutamate + 3MOP | cytosol | 2.6.1.42 | NODE_1_1031258_1030212 | -
rxn01530_c0: Retinol:NAD+ oxidoreductase | NAD + Retinol <=> H+ + NADH + Retinal | cytosol | 1.1.1.1 | NODE_1_1233356_1230774 or NODE_1_83723_84520 | -
rxn01710_c0: Propane-1,3-diol:NAD+ 1-oxidoreductase | H+ + NADH + Propanal <=> NAD + Optal | cytosol | 1.1.1.1 | NODE_1_1233356_1230774 or NODE_1_1749470_1748298 | -
rxn01902_c0: Phenylethylalcohol:NAD+ oxidoreductase | NAD + 2-phenylethanol <=> H+ + NADH + alpha-Tolualdehyde | cytosol | 1.1.1.1 | NODE_1_1233356_1230774 | -
rxn02996_c0: 4-Hydroxyphenylethanol:NAD+ oxidoreductase | NAD + Tyrosol <=> H+ + NADH + 4-Hydroxyphenylacetaldehyde | cytosol | 1.1.1.1 | NODE_1_1233356_1230774 | -
rxn03282_c0: rxn03282 | NAD + 5beta-Cholestane-3alpha,7alpha,26-triol <=> H+ + NADH + 3alpha,7alpha-Dihydroxy-5beta-cholestan-26-al | cytosol | 1.1.1.1 | NODE_1_1233356_1230774 | -
rxn03333_c0: 3,4-Dihydroxyphenylethyleneglycol:NAD+ oxidoreductase | NAD + 3,4-Dihydroxyphenylethyleneglycol <=> H+ + NADH + 3,4-Dihydroxymandelaldehyde | cytosol | 1.1.1.1 | NODE_1_1233356_1230774 | -
rxn03955_c0: 3-Methylbutanol:NAD(P) oxidoreductase | NAD + Isoamyl alcohol <=> H+ + NADH + 3-Methylbutanal | cytosol | 1.1.1.1 | NODE_1_1233356_1230774 | -
rxn04726_c0: 1-hydroxymethylnaphthalene:NAD+ oxidoreductase | NAD + 1-Naphthalenemethanol <=> H+ + NADH + 1-Naphthaldehyde | cytosol | 1.1.1.1 | NODE_1_1233356_1230774 | -
rxn04736_c0: (2-naphthyl)methanol:NAD+ oxidoreductase | NAD + (2-Naphthyl)methanol <=> H+ + NADH + 2-Naphthaldehyde | cytosol | 1.1.1.1 | NODE_1_1233356_1230774 | -
rxn04908_c0: Trichloroethanol:NAD+ oxidoreductase | H+ + NADH + Chloral hydrate => H2O + NAD + Trichloroethanol | cytosol | 1.1.1.1 | NODE_1_1233356_1230774 | -
rxn11809_c0: alcophosphamide:NAD+ oxidoreductase | H+ + NADH + Aldophosphamide <=> NAD + Alcophosphamide | cytosol | 1.1.1.1 | NODE_1_1233356_1230774 | -
rxn11834_c0: 2-phenyl-1,3-propanediol monocarbamate:NAD+ oxidoreductase | NAD + 2-Phenyl-1,3-propanediol monocarbamate <=> H+ + NADH + 3-Carbamoyl-2-phenylpropionaldehyde | cytosol | 1.1.1.1 | NODE_1_1233356_1230774 | -
rxn11838_c0: 4-hydroxy-5-phenyltetrahydro-1,3-oxazin-2-one:NAD+ oxidoreductase | NAD + 4-Hydroxy-5-phenyltetrahydro-1,3-oxazin-2-one <=> H+ + NADH + 5-Phenyl-1,3-oxazinane-2,4-dione | cytosol | 1.1.1.1 | NODE_1_1233356_1230774 | -
rxn14054_c0: trans-3-Chloro-2-propene-1-ol:NAD+ oxidoreductase | NAD + trans-3-Chloro-2-propene-1-ol <=> H+ + NADH + 3-Chloroallyl aldehyde | cytosol | 1.1.1.1 | NODE_1_1233356_1230774 | -
rxn14089_c0: cis-3-Chloro-2-propene-1-ol:NAD+ oxidoreductase | NAD + cis-3-Chloro-2-propene-1-ol <=> H+ + NADH + cis-3-Chloroallyl aldehyde | cytosol | 1.1.1.1 | NODE_1_1233356_1230774 | -

Genes: NODE_1_1233356_1230774, NODE_1_853957_853154, NODE_1_1031258_1030212, NODE_1_83723_84520, NODE_1_1749470_1748298